A KEGG organism pathway
Organism: Borrelia afzelii (Maryland) (Prokaryotes > Bacteria > Spirochaetota > Borreliella)
The steps and any description are KEGG's general ones. This genome's genes are matched to them by orthology.

Reaction sequence 1 (genes listed for only part of it):
1) alpha-D-Glucose => alpha-D-Glucose 6-phosphate. Reaction R01786 or R02189. No gene is listed for this step.
2) alpha-D-Glucose 6-phosphate => D-Glucose 1-phosphate. D-Glucose 1-phosphate <=> alpha-D-Glucose 6-phosphate (R00959, EC 5.4.2.2). Catalysed by phosphoglucomutase: BafPKo_0004.
3) D-Glucose 1-phosphate => UDP-glucose. UTP + D-Glucose 1-phosphate <=> Diphosphate + UDP-glucose (R00289, EC 2.7.7.9). Catalysed by UTP--glucose-1-phosphate uridylyltransferase: BafPKo_0003, gtaB (BafPKo_0206).

Reaction sequence 2 (genes listed for only part of it):
1) D-Fructose 6-phosphate <=> D-Mannose 6-phosphate. D-Mannose 6-phosphate <=> D-Fructose 6-phosphate (R00772, EC 5.3.1.8). Catalysed by mannose-6-phosphate isomerase: manA (BafPKo_0410).
2) D-Mannose 6-phosphate <=> D-Mannose 1-phosphate (R01818, EC 5.4.2.8). Catalysed by phosphomannomutase: BafPKo_0862.
3) D-Mannose 1-phosphate => GDP-mannose. Reaction R00885. No gene is listed for this step.

Further reactions:
  UDP-N-acetyl-alpha-D-glucosamine => UDP-N-acetyl-3-(1-carboxyvinyl)-D-glucosamine. Phosphoenolpyruvate + UDP-N-acetyl-alpha-D-glucosamine <=> UDP-N-acetyl-3-(1-carboxyvinyl)-D-glucosamine + Orthophosphate (R00660, EC 2.5.1.7). Catalysed by UDP-N-acetylglucosamine 1-carboxyvinyltransferase: murA (BafPKo_0489).
  UDP-N-acetyl-3-(1-carboxyvinyl)-D-glucosamine => UDP-N-acetylmuramate. UDP-N-acetylmuramate + NAD+ <=> UDP-N-acetyl-3-(1-carboxyvinyl)-D-glucosamine + NADH + H+ (R03191, EC 1.3.1.98). Catalysed by UDP-N-acetylmuramate dehydrogenase: murB (BafPKo_0615).
  UDP-N-acetyl-3-(1-carboxyvinyl)-D-glucosamine => UDP-N-acetylmuramate. UDP-N-acetylmuramate + NADP+ <=> UDP-N-acetyl-3-(1-carboxyvinyl)-D-glucosamine + NADPH + H+ (R03192, EC 1.3.1.98). Catalysed by UDP-N-acetylmuramate dehydrogenase: murB.
  UDP-glucuronate <=> UDP-D-galacturonate (R01385, EC 5.1.3.6). Catalysed by UDP-glucuronate 4-epimerase: BafPKo_0455.
  alpha-D-Glucose 6-phosphate <=> D-Fructose 6-phosphate (R13199, EC 5.3.1.9). Catalysed by glucose-6-phosphate isomerase: BafPKo_0754.

The pathway described above: Biosynthesis of nucleotide sugars - Borrelia afzelii (Maryland)
KEGG pathway bafz01250
Class: Pathway map
